Path2Models BMID000000140772: Butanoate metabolism
Organism: Salmonella newport (strain SL254)
22 reactions and 43 genes.
The model assigns no subsystems; reactions are grouped by the KEGG pathway of their KEGG reaction, so a group may be only a fragment of its pathway. Arrows are two-way because the pipeline did not curate directions.

1. (S)-3-Hydroxybutanoyl-CoA:NAD+ oxidoreductase (MNXR2899_i), EC 1.1.1.157, 1.1.1.211, 1.1.1.35
   H(+) + NADH(2-) + acetoacetyl-CoA(4-) <=> (S)-3-hydroxybutanoyl-CoA(4-) + NAD(+)  (intracellular)
   Genes: SNSL254_A2577 or SNSL254_A4262

2. (S)-3-Hydroxybutanoyl-CoA hydro-lyase (MNXR1863_i), EC 4.2.1.-, 4.2.1.116, 4.2.1.17, 4.2.1.55
   H2O + crotonoyl-CoA(4-) <=> (S)-3-hydroxybutanoyl-CoA(4-)  (intracellular)
   Genes: SNSL254_A2577 or SNSL254_A4262

3. (S)-3-Hydroxybutanoyl-CoA 3-epimerase (MNXR6494_i), EC 5.1.2.3
   (R)-3-hydroxybutanoyl-CoA(4-) <=> (S)-3-hydroxybutanoyl-CoA(4-)  (intracellular)
   Genes: SNSL254_A2577 or SNSL254_A4262

4. (S)-3-Hydroxybutanoyl-CoA:NADP+ oxidoreductase (MNXR5688_i), EC 1.1.1.157, 1.1.1.35
   H(+) + acetoacetyl-CoA(4-) + NADPH <=> (S)-3-hydroxybutanoyl-CoA(4-) + NADP(+)  (intracellular)
   Genes: SNSL254_A2577 or SNSL254_A4262

5. Succinate-semialdehyde:NADP+ oxidoreductase (MNXR4910_i), EC 1.2.1.16, 1.2.1.79
   2 H(+) + succinate(2-) + NADPH <=> 4-oxobutanoate + H2O + NADP(+)  (intracellular)
   Genes: SNSL254_A2988 or SNSL254_A4876 or MetaCyc_GH9O_1777_MONOMER or MetaCyc_GH9O_3459_MONOMER

6. R03545 (MNXR5472_i), EC 1.1.1.-
   H(+) + butanal + NADPH <=> butan-1-ol + NADP(+)  (intracellular)
   Genes: SNSL254_A1654

7. R03544 (MNXR15352_i), EC 1.1.1.-
   H(+) + NADH(2-) + butanal <=> butan-1-ol + NAD(+)  (intracellular)
   Genes: SNSL254_A1654

8. Succinate-semialdehyde:NAD+ oxidoreductase (MNXR4909_i), EC 1.2.1.16, 1.2.1.24
   2 H(+) + NADH(2-) + succinate(2-) <=> 4-oxobutanoate + H2O + NAD(+)  (intracellular)
   Genes: SNSL254_A2988 or SNSL254_A4876

9. butanal:NAD+ oxidoreductase (CoA-acylating) (MNXR5687_i), EC 1.2.1.10, 1.2.1.57
   H(+) + NADH(2-) + butanoyl-CoA <=> butanal + CoA + NAD(+)  (intracellular)
   Genes: SNSL254_A1876

10. butanal:NADP+ oxidoreductase (CoA-acylating) (MNXR6304_i), EC 1.2.1.10, 1.2.1.57
   H(+) + butanoyl-CoA + NADPH <=> butanal + CoA + NADP(+)  (intracellular)
   Genes: MetaCyc_GH9O_1491_MONOMER

11. Butanoyl-CoA:(acceptor) 2,3-oxidoreductase (MNXR410_i), EC 1.3.1.44, 1.3.8.1, 1.3.99.2
   H(+) + NADH(2-) + crotonoyl-CoA(4-) <=> butanoyl-CoA + NAD(+)  (intracellular)
   Genes: SNSL254_A0928

12. Butanoyl-CoA:oxygen 2-oxidoreductase (MNXR54960_i), EC 1.3.3.6, 1.3.8.1, 1.3.8.7, 1.3.99.-, 1.3.99.2, 1.3.99.3
   H(+) + crotonoyl-CoA(4-) + FADH2 <=> H(+) + butanoyl-CoA + FAD  (intracellular)
   Genes: SNSL254_A0928

13. Butanoyl-CoA:acetate CoA-transferase (MNXR980_i), EC 2.8.3.8
   acetyl-CoA(4-) + butyrate <=> butanoyl-CoA + acetate  (intracellular)
   Genes: MetaCyc_GH9O_3878_MONOMER

14. 4-aminobutanoate:2-oxoglutarate aminotransferase (MNXR30569_i), EC 2.6.1.19
   4-oxobutanoate + L-glutamate <=> 4-aminobutanoate + 2-oxoglutarate  (intracellular)
   Genes: SNSL254_A2989 or MetaCyc_GH9O_3460_MONOMER

15. 4-aminobutyrate transaminase (pyruvate dependent) (MNXR22781_i), EC 2.6.1.-, 2.6.1.96
   4-oxobutanoate + L-alanine zwitterion <=> 4-aminobutanoate + pyruvate  (intracellular)
   Genes: SNSL254_A2989

16. pyruvate:pyruvate acetaldehydetransferase (decarboxylating) (MNXR392_i), EC 2.2.1.6, 4.1.3.18
   H(+) + 2 pyruvate <=> CO(2) + 2-acetyllactate  (intracellular)
   Genes: SNSL254_A0128 or SNSL254_A0129 or SNSL254_A4076 or SNSL254_A4077 or SNSL254_A4183 or SNSL254_A4184 or MetaCyc_GH9O_146_MONOMER or MetaCyc_GH9O_147_MONOMER or MetaCyc_GH9O_4707_MONOMER or MetaCyc_GH9O_4708_MONOMER or MetaCyc_GH9O_4836_MONOMER or MetaCyc_GH9O_4837_MONOMER

17. pyruvate:ferredoxin 2-oxidoreductase (CoA-acetylating) (MNXR56605_i), EC 1.2.7.-, 1.2.7.1
   H(+) + CO(2) + reduced ferredoxin + acetyl-CoA(4-) <=> CoA + oxidized ferredoxin + pyruvate  (intracellular)
   Genes: SNSL254_A0165 or SNSL254_A0166 or SNSL254_A0167 or SNSL254_A0911 or SNSL254_A1006 or SNSL254_A3503 or SNSL254_A4445 or SNSL254_A1768

18. Acetyl-CoA:formate C-acetyltransferase (MNXR4175_i), EC 1.97.1.4, 2.3.1.54
   CoA + pyruvate <=> acetyl-CoA(4-) + formate  (intracellular)
   Genes: SNSL254_A0911 or SNSL254_A1006 or SNSL254_A3503 or SNSL254_A4445 or SNSL254_A0165 or SNSL254_A0166 or SNSL254_A0167 or MetaCyc_GH9O_5087_MONOMER

19. Acetyl-CoA:acetyl-CoA C-acetyltransferase (MNXR341_i), EC 2.3.1.16, 2.3.1.9
   CoA + acetoacetyl-CoA(4-) <=> 2 acetyl-CoA(4-)  (intracellular)
   Genes: SNSL254_A3251

20. Succinate:ubiquinone oxidoreductase (MNXR35686_i), EC 1.3.5.1
   succinate(2-) + Ubiquinone <=> Ubiquinol + fumarate(2-)  (intracellular)
   Genes: SNSL254_A0791 or SNSL254_A0792 or SNSL254_A0793 or SNSL254_A0794 or SNSL254_A4701 or SNSL254_A4702 or SNSL254_A4703 or SNSL254_A4704

21. Maleate cis-trans-isomerase (MNXR3385_i), EC 5.2.1.1
   fumarate(2-) <=> maleate(2-)  (intracellular)

22. (3R)-3-Hydroxybutanoyl-CoA hydro-lyase (MNXR154_i), EC 1.1.1.36, 4.2.1.55
   H2O + crotonoyl-CoA(4-) <=> (R)-3-hydroxybutanoyl-CoA(4-)  (intracellular)